# Cardiolipin Biosynthesis CL(13:0/21:0/i-22:0/23:0) (SMP0195943, PW197636)

Organism: Homo sapiens
Category: Metabolite Pathway / Metabolic

## Description
Cardiolipin (CL) is an important component of the inner mitochondrial membrane where it constitutes about 20% of the total lipid composition. It is essential for the optimal function of numerous enzymes that are involved in mitochondrial energy metabolism (Wikipedia). Cardiolipin biosynthesis occurs mainly in the mitochondria, but there also exists an alternative synthesis route for CDP-diacylglycerol that takes place in the endoplasmic reticulum. This second route may supplement this pathway. All membrane-localized enzymes are coloured dark green in the image. First, dihydroxyacetone phosphate (or glycerone phosphate) from glycolysis is used by the cytosolic enzyme glycerol-3-phosphate dehydrogenase [NAD(+)] to synthesize sn-glycerol 3-phosphate. Second, the mitochondrial outer membrane enzyme glycerol-3-phosphate acyltransferase esterifies an acyl-group to the sn-1 position of sn-glycerol 3-phosphate to form 1-acyl-sn-glycerol 3-phosphate (lysophosphatidic acid or LPA). Third, the enzyme 1-acyl-sn-glycerol-3-phosphate acyltransferase converts LPA into phosphatidic acid (PA or 1,2-diacyl-sn-glycerol 3-phosphate) by esterifying an acyl-group to the sn-2 position of the glycerol backbone. PA is then transferred to the inner mitochondrial membrane to continue cardiolipin synthesis. Fourth, magnesium-dependent phosphatidate cytidylyltransferase catalyzes the conversion of PA into CDP-diacylglycerol. Fifth, CDP-diacylglycerol--glycerol-3-phosphate 3-phosphatidyltransferase synthesizes phosphatidylglycerophosphate (PGP). Sixth, phosphatidylglycerophosphatase and protein-tyrosine phosphatase dephosphorylates PGP to form phosphatidylglycerol (PG). Last, cardiolipin synthase catalyzes the synthesis of cardiolipin by transferring a phosphatidyl group from a second CDP-diacylglycerol to PG. It requires a divalent metal cation cofactor.

## References
PMID 16678169, PMID 21173190, PMID 22409430, PMID 16460752, PMID 24549054, PMID 7772607, PMID 14702039, PMID 17974005